# Metabolic pathways - Metarhizium acridum (part 8 of 10)
KEGG pathway maw01100
Organism: Metarhizium acridum (Eukaryotes > Fungi > Ascomycetes > Sordariomycetes)
Projected from a reference pathway through KEGG orthologs, so not all of it need apply to this organism.

## Further reactions
* 1-Phosphatidyl-D-myo-inositol <=> Inositol 1-phosphate. 1-Phosphatidyl-D-myo-inositol + H2O <=> Inositol 1-phosphate + 1,2-Diacyl-sn-glycerol (R03332, EC 3.1.4.11, 3.1.4.3, 4.6.1.13). Catalysed by phospholipase C: J3458_022198 (19247205), J3458_016227 (19250006), J3458_021128 (19253505); 1-phosphatidylinositol phosphodiesterase: J3458_022560 (19247137), J3458_002983 (19247493), J3458_020260 (19249724); phosphatidylinositol phospholipase C, delta: J3458_001692, J3458_019826, J3458_020540.
* Inositol 1-phosphate <=> myo-Inositol. Inositol 1-phosphate + H2O <=> myo-Inositol + Orthophosphate (R01185, EC 3.1.3.25). Catalysed by myo-inositol-1(or 4)-monophosphatase: J3458_020453.
* myo-Inositol <=> 2,4,6/3,5-Pentahydroxycyclohexanone. myo-Inositol + NAD+ <=> 2,4,6/3,5-Pentahydroxycyclohexanone + NADH + H+ (R01183, EC 1.1.1.18). Catalysed by myo-inositol 2-dehydrogenase / D-chiro-inositol 1-dehydrogenase: J3458_000897 (19245878).
* myo-Inositol + CDP-diacylglycerol <=> 1-Phosphatidyl-D-myo-inositol. CDP-diacylglycerol + myo-Inositol <=> CMP + 1-Phosphatidyl-D-myo-inositol (R01802, EC 2.7.8.11). Catalysed by CDP-diacylglycerol--inositol 3-phosphatidyltransferase: PIS1_2 (19251554).
* 1-Phosphatidyl-D-myo-inositol <=> 1-Phosphatidyl-1D-myo-inositol 3-phosphate. ATP + 1-Phosphatidyl-D-myo-inositol <=> ADP + 1-Phosphatidyl-1D-myo-inositol 3-phosphate (R03362, EC 2.7.1.137). Catalysed by phosphatidylinositol 3-kinase: VPS34_1 (90962933).
* 1-Phosphatidyl-D-myo-inositol <=> 1-Phosphatidyl-1D-myo-inositol 4-phosphate. 1-Phosphatidyl-1D-myo-inositol 4-phosphate + H2O <=> 1-Phosphatidyl-D-myo-inositol + Orthophosphate (R11680, EC 3.1.3.-). Catalysed by phosphatidylinositol 4-phosphatase: SAC1_2 (19251582).
* 1-Phosphatidyl-1D-myo-inositol 4-phosphate <=> 1-Phosphatidyl-D-myo-inositol 4,5-bisphosphate. 1-Phosphatidyl-D-myo-inositol 4,5-bisphosphate + H2O <=> 1-Phosphatidyl-1D-myo-inositol 4-phosphate + Orthophosphate (R04404, EC 3.1.3.36). Catalysed by inositol polyphosphate 5-phosphatase INPP5B/F: J3458_021818 (19249879); synaptojanin: syj1_1 (19244848).
* (GlcN)1 (Ino(acyl)-P)1 (Man)4 (EtN)1 (P)1 <=> (GlcN)1 (Ino(acyl)-P)1 (Man)4 (EtN)2 (P)2. Phosphatidylethanolamine + G00140 <=> 1,2-Diacyl-sn-glycerol + G00141 (R05923, EC 2.7.-.-). Catalysed by GPI ethanolamine phosphate transferase 2/3 subunit F: GPI11_1; GPI ethanolamine phosphate transferase 3 subunit O: GPI13_1.
* (GlcN)1 (Ino(acyl)-P)1 (Man)4 (EtN)2 (P)2 <=> (GlcN)1 (Ino(acyl)-P)1 (Man)4 (EtN)3 (P)3. Phosphatidylethanolamine + G00141 <=> 1,2-Diacyl-sn-glycerol + G00151 (R05924, EC 2.7.-.-). Catalysed by GPI ethanolamine phosphate transferase 2/3 subunit F: GPI11_1; ethanolamine phosphate transferase 2 subunit G: LAS21.
* Menaquinone <=> Menaquinol. Menaquinone + H+ + NADH <=> Menaquinol + NAD+ (R02964, EC 1.6.5.2). Catalysed by NAD(P)H dehydrogenase (quinone): ALTA7_1 (19246179), ALTA7_2 (90964006).
* 4-Hydroxybenzoate <=> Benzoate. Benzoate + [Reduced NADPH---hemoprotein reductase] + Oxygen <=> 4-Hydroxybenzoate + [Oxidized NADPH---hemoprotein reductase] + H2O (R01295, EC 1.14.14.92). Catalysed by benzoate 4-monooxygenase: J3458_004346 (19246043).
* 2-Polyprenyl-6-methoxyphenol <=> 2-Polyprenyl-6-methoxy-1,4-benzoquinone. 2-Polyprenyl-6-methoxyphenol + Oxygen <=> 2-Polyprenyl-6-methoxy-1,4-benzoquinone + H2O (R08773, EC 1.14.13.-). Catalysed by 4-hydroxy-3-polyprenylbenzoate 5-hydroxylase / 2-methoxy-6-polyprenylphenol 4-hydroxylase: COQ6_1.
* 2-Polyprenyl-6-methoxy-1,4-benzoquinone <=> 2-Polyprenyl-3-methyl-6-methoxy-1,4-benzoquinone. 2-Polyprenyl-6-methoxy-1,4-benzoquinone + S-Adenosyl-L-methionine <=> 2-Polyprenyl-3-methyl-6-methoxy-1,4-benzoquinone + S-Adenosyl-L-homocysteine (R08774). Catalysed by 2-methoxy-6-polyprenyl-1,4-benzoquinol methylase: COQ5_1.
* 2-Polyprenyl-3-methyl-6-methoxy-1,4-benzoquinone <=> 2-Polyprenyl-3-methyl-5-hydroxy-6-methoxy-1,4-benzoquinone. 2-Polyprenyl-3-methyl-6-methoxy-1,4-benzoquinone + Reduced acceptor + Oxygen <=> 2-Polyprenyl-3-methyl-5-hydroxy-6-methoxy-1,4-benzoquinone + Acceptor + H2O (R08775, EC 1.14.13.-). Catalysed by 3-demethoxyubiquinol 3-hydroxylase: COQ7_1.
* L-Homocysteine <=> L-Methionine. S-Methyl-L-methionine + L-Homocysteine <=> 2 L-Methionine (R11063, EC 2.1.1.10). Catalysed by homocysteine S-methyltransferase: SAM4_2 (19251208).
* Sucrose <=> D-Glucose + D-Fructose. Sucrose + H2O <=> D-Fructose + D-Glucose (R00801, EC 3.2.1.10, 3.2.1.20, 3.2.1.26). Catalysed by oligo-1,6-glucosidase: J3458_021292, J3458_020688; alpha-glucosidase: J3458_014382 (19248836), J3458_018851 (19251777); beta-fructofuranosidase: J3458_013442 (19244531), INV1 (19252477).
* alpha,alpha-Trehalose <=> D-Glucose. alpha,alpha-Trehalose + H2O <=> 2 D-Glucose (R00010, EC 3.2.1.28). Catalysed by alpha,alpha-trehalase: NTH1_1 (19250501), J3458_008700 (19252123); alpha,alpha-trehalase: ATH1_1 (19250594).
* UDP-glucose <=> alpha,alpha'-Trehalose 6-phosphate. UDP-glucose + alpha-D-Glucose 6-phosphate <=> UDP + alpha,alpha'-Trehalose 6-phosphate (R02737, EC 2.4.1.15). Catalysed by trehalose 6-phosphate synthase: TPS1 (19246230); trehalose 6-phosphate synthase/phosphatase: J3458_020691 (19253454), J3458_015308 (19253533).
* alpha,alpha'-Trehalose 6-phosphate <=> alpha,alpha-Trehalose. alpha,alpha'-Trehalose 6-phosphate + H2O <=> alpha,alpha-Trehalose + Orthophosphate (R02778, EC 3.1.3.12). Catalysed by trehalose 6-phosphate synthase/phosphatase: J3458_020691, J3458_015308.
* Cellobiose <=> D-Glucose. Cellobiose + H2O <=> 2 D-Glucose (R00306, EC 3.2.1.21). Catalysed by beta-glucosidase: J3458_004530, J3458_001717, CEL3B_1, J3458_006964, BGL1_2.
* Cellulose <=> Cellodextrin. Cellulose + H2O <=> Cellulose + Cellodextrin (R11307, EC 3.2.1.4). Catalysed by endoglucanase: J3458_003098 (19247310), J3458_015438 (19250923), J3458_009002 (19252639).
* Cellodextrin <=> Cellobiose. Cellodextrin + (n-2) H2O <=> (n-2) D-Glucose + Cellobiose (R02887, EC 3.2.1.21). Catalysed by beta-glucosidase: J3458_004530, J3458_001717, CEL3B_1, J3458_006964, BGL1_2.
* Cellodextrin <=> Cellobiose (R11308, EC 3.2.1.4). Catalysed by endoglucanase: J3458_003098, J3458_015438, J3458_009002.
* UDP-glucose <=> 1,3-beta-D-Glucan. UDP-glucose + 1,3-beta-D-Glucan <=> UDP + 1,3-beta-D-Glucan (R03118, EC 2.4.1.34). Catalysed by 1,3-beta-glucan synthase: FKS1_1 (19245999).
* 1,3-beta-D-Glucan <=> D-Glucose. 1,3-beta-D-Glucan + H2O <=> D-Glucose + 1,3-beta-D-Glucan (R00308, EC 3.2.1.39, 3.2.1.58). Catalysed by glucan endo-1,3-beta-D-glucosidase: J3458_020521 (19251044), J3458_004409 (19251666); glucan 1,3-beta-glucosidase: J3458_000610 (19247822), J3458_006941 (19253842).
* beta-D-Glucoside <=> D-Glucose. beta-D-Glucoside + H2O <=> D-Glucose + ROH (R03527, EC 3.2.1.21). Catalysed by beta-glucosidase: J3458_004530, J3458_001717, CEL3B_1, J3458_006964, BGL1_2.
* D-Glucuronolactone <=> D-Glucarate. D-Glucuronolactone + NAD+ + 2 H2O <=> D-Glucarate + NADH + H+ (R02957, EC 1.2.1.3). Catalysed by aldehyde dehydrogenase (NAD+): ALD5_1, J3458_005072, ALD2_5, ALD2_1, ALD2_8, J3458_013129, J3458_004954.
* L-Xylulose <=> L-Arabitol. L-Arabitol + NAD+ <=> L-Xylulose + NADH + H+ (R01903, EC 1.1.1.12). Catalysed by L-arabinitol 4-dehydrogenase: lad1 (90963858).
* O-Succinyl-L-homoserine <=> 2-Oxobutanoate. O-Succinyl-L-homoserine + H2O <=> 2-Oxobutanoate + Succinate + Ammonia (R00999, EC 2.5.1.48). Catalysed by cystathionine gamma-synthase: STR2, J3458_004558.
* O-Succinyl-L-homoserine <=> L-Homocysteine. O-Succinyl-L-homoserine + Hydrogen sulfide <=> L-Homocysteine + Succinate (R01288, EC 2.5.1.48). Catalysed by cystathionine gamma-synthase: STR2, J3458_004558.
* Indole-3-acetaldehyde <=> Indole-3-acetate. Indole-3-acetaldehyde + NAD+ + H2O <=> Indole-3-acetate + NADH + H+ (R02678, EC 1.2.1.3). Catalysed by aldehyde dehydrogenase (NAD+): ALD5_1, J3458_005072, ALD2_5, ALD2_1, ALD2_8, J3458_013129, J3458_004954.
* L-Tryptophan <=> Indolepyruvate. L-Tryptophan + H2O + Oxygen <=> Indolepyruvate + Ammonia + Hydrogen peroxide (R00677, EC 1.4.3.2). Catalysed by L-amino-acid oxidase: J3458_021424.
* (Indol-3-yl)acetamide <=> Indole-3-acetate. (Indol-3-yl)acetamide + H2O <=> Indole-3-acetate + Ammonia (R03096, EC 3.5.1.4). Catalysed by amidase: J3458_005520, J3458_019639, J3458_000337, J3458_003336, J3458_002839, J3458_018875, J3458_000217.
* 3-Indoleacetonitrile <=> Indole-3-acetate. 3-Indoleacetonitrile + 2 H2O <=> Indole-3-acetate + Ammonia (R03093, EC 3.5.5.1). Catalysed by nitrilase: J3458_015160, J3458_015209.
* L-Formylkynurenine <=> Formylanthranilate. L-Formylkynurenine + H2O <=> Formylanthranilate + L-Alanine (R03936, EC 3.7.1.3). Catalysed by kynureninase: BNA5_1.
* Anthranilate <=> L-Kynurenine. L-Kynurenine + H2O <=> Anthranilate + L-Alanine (R00987, EC 3.7.1.3). Catalysed by kynureninase: BNA5_1.
* L-Kynurenine <=> 4-(2-Aminophenyl)-2,4-dioxobutanoate. L-Kynurenine + 2-Oxoglutarate <=> 4-(2-Aminophenyl)-2,4-dioxobutanoate + L-Glutamate (R01956, EC 2.6.1.7). Catalysed by kynurenine aminotransferase: BNA3 (19250081).
* 3-Hydroxyanthranilate <=> Cinnavalininate. 2 3-Hydroxyanthranilate + 4 Oxygen <=> Cinnavalininate + 2 Superoxide + 2 Hydrogen peroxide + 2 H+ (R02670, EC 1.11.1.21, 1.11.1.6). Catalysed by catalase: CAT1_1, CAT1_2, CAT3, cat1_1, CAT1_3, J3458_013481, J3458_020662; catalase-peroxidase: J3458_017737.
* Nicotinate D-ribonucleotide <=> Nicotinate. Nicotinate D-ribonucleotide + Diphosphate + ADP + Orthophosphate <=> Nicotinate + 5-Phospho-alpha-D-ribose 1-diphosphate + ATP + H2O + H+ (R01724, EC 6.3.4.21). Catalysed by nicotinate phosphoribosyltransferase: NPT1_1 (19249856).
* Nicotinate D-ribonucleotide <=> Deamino-NAD+. Deamino-NAD+ + H2O <=> AMP + Nicotinate D-ribonucleotide (R03004, EC 3.6.1.22). Catalysed by NAD+ diphosphatase: NPY1_1 (19246811).
* Nicotinate D-ribonucleotide <=> Nicotinate D-ribonucleoside. Nicotinate D-ribonucleotide + H2O <=> Nicotinate D-ribonucleoside + Orthophosphate (R03346, EC 3.1.3.5, 3.1.3.-). Catalysed by 5'/3'-nucleotidase: J3458_014449; IMP and pyridine-specific 5'-nucleotidase: ISN1_1; pyrimidine and pyridine-specific 5'-nucleotidase: SDT1 (19245055).
* Nicotinate D-ribonucleoside <=> Nicotinate. Nicotinate D-ribonucleoside + H2O <=> Nicotinate + D-Ribose (R10046, EC 3.2.2.3). Catalysed by uridine nucleosidase: URH1.
* NAD+ <=> NADP+. ATP + NAD+ <=> ADP + NADP+ (R00104, EC 2.7.1.23). Catalysed by NAD+ kinase: J3458_003609 (19244824), J3458_003379 (19249567).
* NAD+ <=> Nicotinamide. NAD+ + Histone N6-acetyl-L-lysine + H2O <=> Nicotinamide + Histone-L-lysine + O-Acetyl-ADP-ribose + H+ (R10633, EC 2.3.1.286). Catalysed by NAD-dependent protein deacetylase SIR2: SIR2_1 (19247021), J3458_003025 (19248078), HST2_2 (19251202); NAD-dependent protein deacetylase/lipoamidase sirtuin 4: J3458_008819 (90962791); NAD-dependent protein deacetylase sirtuin 5: J3458_000441 (19247053).
* NAD+ <=> Nicotinamide. NAD+ + Protein N6-acetyl-L-lysine + H2O <=> Nicotinamide + Protein lysine + O-Acetyl-ADP-ribose + H+ (R10634, EC 2.3.1.286). Catalysed by NAD-dependent protein deacetylase SIR2: SIR2_1, J3458_003025, HST2_2; NAD-dependent protein deacetylase/lipoamidase sirtuin 4: J3458_008819; NAD-dependent protein deacetylase sirtuin 5: J3458_000441.
* NAD+ <=> NADP+. NADPH + NAD+ + H+ <=> NADP+ + NADH + H+ (R13176, EC 7.1.1.1). Catalysed by proton-translocating NAD(P)+ transhydrogenase: J3458_019511 (19251105).
* dGDP <=> dGTP. dGTP + Pyruvate <=> dGDP + Phosphoenolpyruvate (R01858, EC 2.7.1.40). Catalysed by pyruvate kinase: PYK1_1.
* dGDP <=> dGMP. ATP + dGMP <=> ADP + dGDP (R02090, EC 2.7.4.8). Catalysed by guanylate kinase: J3458_012910, GUK1.
* dCDP <=> dCMP. ATP + dCMP <=> ADP + dCDP (R01665, EC 2.7.4.14). Catalysed by UMP-CMP kinase: URA6.
* Links Enzyme N6-(lipoyl)lysine + 4-Methyl-2-oxopentanoate and [Dihydrolipoyllysine-residue (2-methylpropanoyl)transferase] S-(3-methylbutanoyl)dihydrolipoyllysine. 4-Methyl-2-oxopentanoate + Enzyme N6-(lipoyl)lysine <=> [Dihydrolipoyllysine-residue (2-methylpropanoyl)transferase] S-(3-methylbutanoyl)dihydrolipoyllysine + CO2 (R01702, EC 1.2.4.4). Catalysed by 2-oxoisovalerate dehydrogenase E1 component subunit alpha: J3458_000354; 2-oxoisovalerate dehydrogenase E1 component subunit beta: J3458_000611.
* Formate <=> CO2. Formate + NAD+ <=> H+ + CO2 + NADH (R00519, EC 1.17.1.9). Catalysed by formate dehydrogenase: FDH1_6 (19253243).
* Nitric oxide <=> Nitrous oxide. 2 Nitric oxide + NADH + H+ <=> Nitrous oxide + NAD+ + H2O (R02492, EC 1.7.1.14). Catalysed by fungal nitric oxide reductase: J3458_005026 (19244581), J3458_019394 (19250043).
* Nitric oxide <=> Nitrous oxide. 2 Nitric oxide + NADPH + H+ <=> Nitrous oxide + NADP+ + H2O (R09446, EC 1.7.1.14). Catalysed by fungal nitric oxide reductase: J3458_005026, J3458_019394.
* Nitric oxide <=> Nitrous oxide. Nitric oxide + Azide <=> Nitrous oxide + Nitrogen (R09808, EC 1.7.1.14). Catalysed by fungal nitric oxide reductase: J3458_005026, J3458_019394.
* Nitric oxide <=> Nitrous oxide. Nitric oxide + Ammonia <=> Nitrous oxide + H2O (R09809, EC 1.7.1.14). Catalysed by fungal nitric oxide reductase: J3458_005026, J3458_019394.
* 4-Guanidinobutanamide <=> 4-Guanidinobutanoate. 4-Guanidinobutanamide + H2O <=> 4-Guanidinobutanoate + Ammonia (R03180, EC 3.5.1.4). Catalysed by amidase: J3458_005520, J3458_019639, J3458_000337, J3458_003336, J3458_002839, J3458_018875, J3458_000217.
* 4-Guanidinobutanoate <=> 4-Aminobutanoate. L-Arginine + 4-Aminobutanoate <=> L-Ornithine + 4-Guanidinobutanoate (R01989, EC 2.1.4.1). Catalysed by glycine amidinotransferase: J3458_020996.
* D-Arginine <=> 5-Guanidino-2-oxopentanoate. D-Arginine + H2O + Oxygen <=> 5-Guanidino-2-oxopentanoate + Ammonia + Hydrogen peroxide (R02923, EC 1.4.3.3). Catalysed by D-amino-acid oxidase: DAO1_1, J3458_000778, IFG3_1.
* Indole <=> L-Tryptophan. L-Tryptophan + H2O <=> Indole + Pyruvate + Ammonia (R00673, EC 4.1.99.1). Catalysed by tryptophanase: J3458_019562 (19252427).
* Pyridoxal phosphate <=> Pyridoxamine phosphate. Pyridoxamine phosphate + H2O + Oxygen <=> Pyridoxal phosphate + Ammonia + Hydrogen peroxide (R00277, EC 1.4.3.5). Catalysed by pyridoxamine 5'-phosphate oxidase: J3458_020495.
* Pyridoxamine phosphate <=> Pyridoxamine. ATP + Pyridoxamine <=> ADP + Pyridoxamine phosphate (R02493, EC 2.7.1.35). Catalysed by pyridoxine kinase: BUD16.
* D-Gluconic acid <=> D-Glucono-1,5-lactone. D-Glucono-1,5-lactone + H2O <=> D-Gluconic acid (R01519, EC 3.1.1.17). Catalysed by gluconolactonase: J3458_022110, J3458_021756.
* D-Gluconic acid <=> 6-Phospho-D-gluconate. ATP + D-Gluconic acid <=> ADP + 6-Phospho-D-gluconate (R01737, EC 2.7.1.12). Catalysed by gluconokinase: J3458_014423 (19245544), J3458_003238 (19251394).
* 2-Dehydro-3-deoxy-D-gluconate <=> (4S)-4,6-Dihydroxy-2,5-dioxohexanoate. 2-Dehydro-3-deoxy-D-gluconate + NAD+ <=> (4S)-4,6-Dihydroxy-2,5-dioxohexanoate + NADH + H+ (R01542, EC 1.1.1.127). Catalysed by 2-dehydro-3-deoxy-D-gluconate 5-dehydrogenase: J3458_021246 (19250192).
* O-Phospho-L-serine <=> L-Cysteine. O-Phospho-L-serine + Hydrogen sulfide <=> L-Cysteine + Orthophosphate (R07274, EC 2.5.1.47). Catalysed by cysteine synthase: CYS17, cys12_4.
* Androstenedione <=> 5alpha-Androstane-3,17-dione. 5alpha-Androstane-3,17-dione + NADP+ <=> Androstenedione + NADPH + H+ (R10242, EC 1.3.1.22). Catalysed by 3-oxo-5-alpha-steroid 4-dehydrogenase 3 / polyprenol reductase: J3458_007119.
* Estrone <=> Estradiol-17beta. Estradiol-17beta + NAD+ <=> Estrone + NADH + H+ (R02352, EC 1.1.1.62). Catalysed by 17beta-estradiol 17-dehydrogenase / very-long-chain 3-oxoacyl-CoA reductase: J3458_019144 (19244318), J3458_009358 (19254175).
* Estriol <=> 16alpha-Hydroxyestrone. Estriol + NAD+ <=> 16alpha-Hydroxyestrone + NADH + H+ (R04681, EC 1.1.1.62). Catalysed by 17beta-estradiol 17-dehydrogenase / very-long-chain 3-oxoacyl-CoA reductase: J3458_019144, J3458_009358.
* Estriol <=> 16alpha-Hydroxyestrone. Estriol + NADP+ <=> 16alpha-Hydroxyestrone + NADPH + H+ (R04682, EC 1.1.1.62). Catalysed by 17beta-estradiol 17-dehydrogenase / very-long-chain 3-oxoacyl-CoA reductase: J3458_019144, J3458_009358.
* Estrone <=> Estradiol-17beta. Estradiol-17beta + NADP+ <=> Estrone + NADPH + H+ (R02353, EC 1.1.1.62). Catalysed by 17beta-estradiol 17-dehydrogenase / very-long-chain 3-oxoacyl-CoA reductase: J3458_019144, J3458_009358.
* dTMP <=> dTDP. dTDP + H2O <=> dTMP + Orthophosphate (R02092, EC 3.6.1.5). Catalysed by Golgi apyrase: YND1_1.
* dTDP <=> dTTP. dTTP + H2O <=> dTDP + Orthophosphate (R02095, EC 3.6.1.5). Catalysed by Golgi apyrase: YND1_1.
* dTTP <=> dTMP. dTTP + H2O <=> dTMP + Diphosphate (R11323, EC 3.6.1.-). Catalysed by nucleoside triphosphate pyrophosphatase: J3458_002219.
* Thymidine <=> dTMP. dTMP + H2O <=> Thymidine + Orthophosphate (R01569, EC 3.1.3.5, 3.1.3.89). Catalysed by 5'/3'-nucleotidase: J3458_014449; 5'-deoxynucleotidase: J3458_019138.
* Biotin <=> Biotinyl-5'-AMP. ATP + Biotin <=> Diphosphate + Biotinyl-5'-AMP (R01074, EC 6.3.4.10, 6.3.4.11, 6.3.4.15, 6.3.4.9). Catalysed by biotin---protein ligase: BPL1_1 (19249106).
* Biotinyl-5'-AMP <=> Holo-[carboxylase]. Biotinyl-5'-AMP + Apo-[carboxylase] <=> AMP + Holo-[carboxylase] (R05145, EC 6.3.4.10, 6.3.4.11, 6.3.4.15, 6.3.4.9). Catalysed by biotin---protein ligase: BPL1_1.
* (S)-Ureidoglycine <=> (S)-Ureidoglycolate. (S)-Ureidoglycine + H2O <=> (S)-Ureidoglycolate + Ammonia (R05554, EC 3.5.3.26). Catalysed by (S)-ureidoglycine aminohydrolase: J3458_005498 (19248669).
* (S)-Ureidoglycolate <=> Urea. (S)-Ureidoglycolate <=> Glyoxylate + Urea (R00776, EC 4.3.2.3). Catalysed by ureidoglycolate lyase: J3458_005487 (19248658).
* Urea <=> Urea-1-carboxylate. ATP + Urea + HCO3- <=> ADP + Orthophosphate + Urea-1-carboxylate (R00774, EC 6.3.4.6). Catalysed by urea/guanidine carboxylase: J3458_014298 (19253413).
* Urea <=> HCO3-. Urea + 2 H2O <=> HCO3- + 2 Ammonia (R13420, EC 3.5.1.5). Catalysed by urease: URE1 (19251802).
* HCO3- <=> CO2. HCO3- + H+ <=> CO2 + H2O (R10092, EC 4.2.1.1). Catalysed by carbonic anhydrase: J3458_004470 (19245490), J3458_016884 (19251859).
* ADP-glucose <=> D-Glucose 1-phosphate. ADP-glucose + H2O <=> AMP + D-Glucose 1-phosphate (R00951, EC 3.6.1.21). Catalysed by ADP-sugar diphosphatase: J3458_020950 (19248684).
* Starch <=> alpha-D-Glucose. Starch + H2O <=> D-Glucose + Starch (R01790, EC 3.2.1.3). Catalysed by glucoamylase: J3458_020531.
* Maltose <=> D-Glucose. Maltose + H2O <=> 2 D-Glucose (R00028, EC 3.2.1.20). Catalysed by alpha-glucosidase: J3458_014382, J3458_018851.
* 4a-Hydroxytetrahydrobiopterin <=> Dihydrobiopterin. 4a-Hydroxytetrahydrobiopterin <=> Dihydrobiopterin + H2O (R04734, EC 4.2.1.96). Catalysed by 4a-hydroxytetrahydrobiopterin dehydratase: J3458_002138 (19250715).
* Tetrahydrobiopterin <=> 7,8-Dihydrobiopterin. Tetrahydrobiopterin + NADP+ <=> 7,8-Dihydrobiopterin + NADPH + H+ (R11765, EC 1.5.1.3). Catalysed by dihydrofolate reductase: J3458_005908, J3458_007099.
* Naringenin <=> Naringenin 7-O-beta-D-glucoside. Naringenin 7-O-beta-D-glucoside + H2O <=> Naringenin + beta-D-Glucose (R13081, EC 3.2.1.21). Catalysed by beta-glucosidase: J3458_004530, J3458_001717, CEL3B_1, J3458_006964, BGL1_2.
* Tyramine <=> 4-Hydroxyphenylacetaldehyde. Tyramine + H2O + Oxygen <=> 4-Hydroxyphenylacetaldehyde + Ammonia + Hydrogen peroxide (R02382, EC 1.4.3.21). Catalysed by primary-amine oxidase: J3458_022481, J3458_012907, J3458_002150, J3458_021087, J3458_020895.
* Very-long-chain acyl-CoA <=> Very-long-chain trans-2,3-dehydroacyl-CoA. Very-long-chain acyl-CoA + NADP+ <=> Very-long-chain trans-2,3-dehydroacyl-CoA + NADPH + H+ (R10828, EC 1.3.1.93). Catalysed by very-long-chain enoyl-CoA reductase: TSC13_1 (19249956).
* 1,3-Diaminopropane <=> 3-Aminopropanal. 1,3-Diaminopropane + Oxygen + H2O <=> 3-Aminopropanal + Ammonia + Hydrogen peroxide (R03139, EC 1.4.3.21). Catalysed by primary-amine oxidase: J3458_022481, J3458_012907, J3458_002150, J3458_021087, J3458_020895.
* (S)-4-Hydroxymandelonitrile <=> Dhurrin. Dhurrin + H2O <=> (S)-4-Hydroxymandelonitrile + beta-D-Glucose (R10035, EC 3.2.1.21). Catalysed by beta-glucosidase: J3458_004530, J3458_001717, CEL3B_1, J3458_006964, BGL1_2.
* Sphinganine <=> Sphinganine 1-phosphate. ATP + Sphinganine <=> ADP + Sphinganine 1-phosphate (R02976, EC 2.7.1.91). Catalysed by sphingosine kinase: LCB4_1.
* Sphinganine 1-phosphate <=> Ethanolamine phosphate. Sphinganine 1-phosphate <=> Ethanolamine phosphate + Hexadecanal (R02464, EC 4.1.2.27). Catalysed by sphinganine-1-phosphate aldolase: DPL1_1.
* Sphinganine <=> Dihydroceramide. Dihydroceramide + H2O <=> Fatty acid + Sphinganine (R06518, EC 3.5.1.23). Catalysed by dihydroceramidase: J3458_005863 (19252834), J3458_020049 (19253762); neutral ceramidase: J3458_000639, J3458_005618.
* Dihydroceramide <=> Phytoceramide. Dihydroceramide + 2 Ferrocytochrome b5 + Oxygen + 2 H+ <=> Phytoceramide + 2 Ferricytochrome b5 + H2O (R06526, EC 1.14.18.5). Catalysed by sphinganine C4-monooxygenase: SUR2_2 (19251002).
* Sphinganine <=> Sphinganine 1-phosphate. Sphinganine 1-phosphate + H2O <=> Sphinganine + Orthophosphate (R06520, EC 3.1.3.4, 3.1.3.-). Catalysed by dihydrosphingosine 1-phosphate phosphatase: LCB3 (19247949).
* Sphinganine <=> Phytosphingosine. Sphinganine + 2 Ferrocytochrome b5 + Oxygen + 2 H+ <=> Phytosphingosine + 2 Ferricytochrome b5 + H2O (R06525, EC 1.14.18.5). Catalysed by sphinganine C4-monooxygenase: SUR2_2.
* Phytosphingosine <=> Phytoceramide. C26-CoA + Phytosphingosine <=> CoA + Phytoceramide (R06527, EC 2.3.1.297). Catalysed by very-long-chain ceramide synthase: LAG1_1, LAG1_2, lag1_8.
* Phytosphingosine <=> Phytoceramide. Phytoceramide + H2O <=> Fatty acid + Phytosphingosine (R06528, EC 3.5.1.23). Catalysed by neutral ceramidase: J3458_000639, J3458_005618.
* N-Acylsphingosine <=> Sphingomyelin. Sphingomyelin + H2O <=> N-Acylsphingosine + Choline phosphate (R02541, EC 3.1.4.12). Catalysed by sphingomyelin phosphodiesterase: J3458_004344 (19246045), J3458_001415 (19246395), J3458_021267 (19250173); sphingomyelin phosphodiesterase 2: ISC1 (19248546).
* Galactosylceramide <=> GM4. Galactosylceramide + N-Acetylneuraminate <=> GM4 + H2O (R04018, EC 3.2.1.18). Catalysed by sialidase-1: J3458_005025 (19244582).
* Reduced FMN <=> Prenylated FMNH2. Dimethylallyl phosphate + Reduced FMN <=> Prenylated FMNH2 + Orthophosphate (R11225, EC 2.5.1.129). Catalysed by flavin prenyltransferase: PAD1_3.
* Formaldehyde <=> S-(Hydroxymethyl)glutathione. Glutathione + Formaldehyde <=> S-(Hydroxymethyl)glutathione (R06982, EC 4.4.1.22). Catalysed by S-(hydroxymethyl)glutathione synthase: J3458_004952 (90962424).
* S-(Hydroxymethyl)glutathione <=> S-Formylglutathione. S-(Hydroxymethyl)glutathione + NAD+ <=> S-Formylglutathione + NADH + H+ (R06983, EC 1.1.1.284). Catalysed by S-(hydroxymethyl)glutathione dehydrogenase / alcohol dehydrogenase: FDH1_2, FDH1_1.
* S-Formylglutathione <=> Formate. S-Formylglutathione + H2O <=> Formate + Glutathione (R00527, EC 3.1.2.12). Catalysed by S-formylglutathione hydrolase: J3458_001191 (19251498).
* Molybdoenzyme molybdenum cofactor <=> Thio-molybdenum cofactor. Molybdoenzyme molybdenum cofactor + L-Cysteine + Reduced acceptor + H+ <=> Thio-molybdenum cofactor + L-Alanine + H2O + Acceptor (R11583, EC 2.8.1.9). Catalysed by molybdenum cofactor sulfurtransferase: J3458_003362 (19249580).
* Dopamine <=> 3,4-Dihydroxyphenylacetaldehyde. Dopamine + H2O + Oxygen <=> 3,4-Dihydroxyphenylacetaldehyde + Ammonia + Hydrogen peroxide (R04300, EC 1.4.3.21). Catalysed by primary-amine oxidase: J3458_022481, J3458_012907, J3458_002150, J3458_021087, J3458_020895.
* Dopamine <=> 3-Methoxytyramine. S-Adenosyl-L-methionine + Dopamine <=> S-Adenosyl-L-homocysteine + 3-Methoxytyramine (R04301, EC 2.1.1.6). Catalysed by catechol O-methyltransferase: J3458_021404 (19254122).
* Homovanillate <=> 3,4-Dihydroxyphenylacetate. S-Adenosyl-L-methionine + 3,4-Dihydroxyphenylacetate <=> S-Adenosyl-L-homocysteine + Homovanillate (R03304, EC 2.1.1.6). Catalysed by catechol O-methyltransferase: J3458_021404.
* 5-Oxoproline <=> L-Glutamate. ATP + 5-Oxoproline + 2 H2O <=> ADP + Orthophosphate + L-Glutamate (R00251, EC 3.5.2.9). Catalysed by 5-oxoprolinase (ATP-hydrolysing): J3458_017981 (19244452), J3458_005552 (19248217).
* Propanoate <=> Propanoyl-CoA. ATP + Propanoate + CoA <=> AMP + Diphosphate + Propanoyl-CoA (R00925, EC 6.2.1.1, 6.2.1.17). Catalysed by acetyl-CoA synthetase: ACS2; propionyl-CoA synthetase: J3458_005653 (19248138).
* Propanoate <=> Propanoyl phosphate. ATP + Propanoate <=> ADP + Propanoyl phosphate (R01353, EC 2.7.2.1). Catalysed by acetate kinase: J3458_017275.
* D-Tagatose 6-phosphate <=> D-Tagatose 1,6-bisphosphate. D-Tagatose 6-phosphate + ATP <=> D-Tagatose 1,6-bisphosphate + ADP (R03236, EC 2.7.1.11). Catalysed by 6-phosphofructokinase 1: PFK1_3.
* D-Tagatose 6-phosphate <=> D-Tagatose 1,6-bisphosphate. CTP + D-Tagatose 6-phosphate <=> CDP + D-Tagatose 1,6-bisphosphate (R03237, EC 2.7.1.11). Catalysed by 6-phosphofructokinase 1: PFK1_3.
* D-Tagatose 6-phosphate <=> D-Tagatose 1,6-bisphosphate. UTP + D-Tagatose 6-phosphate <=> UDP + D-Tagatose 1,6-bisphosphate (R03238, EC 2.7.1.11). Catalysed by 6-phosphofructokinase 1: PFK1_3.
* D-Tagatose 6-phosphate <=> D-Tagatose 1,6-bisphosphate. ITP + D-Tagatose 6-phosphate <=> IDP + D-Tagatose 1,6-bisphosphate (R03239, EC 2.7.1.11). Catalysed by 6-phosphofructokinase 1: PFK1_3.
* myo-Inositol 4-phosphate <=> myo-Inositol. myo-Inositol 4-phosphate + H2O <=> myo-Inositol + Orthophosphate (R01186, EC 3.1.3.25). Catalysed by myo-inositol-1(or 4)-monophosphatase: J3458_020453.
* D-myo-Inositol 1,4,5-trisphosphate <=> 1D-myo-Inositol 1,4,5,6-tetrakisphosphate. ATP + D-myo-Inositol 1,4,5-trisphosphate <=> ADP + 1D-myo-Inositol 1,4,5,6-tetrakisphosphate (R05800, EC 2.7.1.151). Catalysed by inositol-polyphosphate multikinase: CLP1_4.
* 1D-myo-Inositol 1,4,5,6-tetrakisphosphate <=> 1D-myo-Inositol 1,3,4,5,6-pentakisphosphate. ATP + 1D-myo-Inositol 1,4,5,6-tetrakisphosphate <=> ADP + 1D-myo-Inositol 1,3,4,5,6-pentakisphosphate (R05801, EC 2.7.1.151). Catalysed by inositol-polyphosphate multikinase: CLP1_4.
* Glycerone <=> Glycerol. Glycerol + NADP+ <=> Glycerone + NADPH + H+ (R01039, EC 1.1.1.156). Catalysed by glycerol 2-dehydrogenase (NADP+): J3458_004861 (19246568), J3458_004881 (19249219), J3458_004891 (90962399).
* 4-Aminobutyraldehyde <=> 4-Aminobutanoate. 4-Aminobutyraldehyde + NADP+ + H2O <=> 4-Aminobutanoate + NADPH + H+ (R01986, EC 1.2.1.3). Catalysed by aldehyde dehydrogenase (NAD+): ALD5_1, J3458_005072, ALD2_5, ALD2_1, ALD2_8, J3458_013129, J3458_004954.
* 4-Aminobutyraldehyde <=> 4-Aminobutanoate. 4-Aminobutyraldehyde + NAD+ + H2O <=> 4-Aminobutanoate + NADH + H+ (R02549, EC 1.2.1.3). Catalysed by aldehyde dehydrogenase (NAD+): ALD5_1, J3458_005072, ALD2_5, ALD2_1, ALD2_8, J3458_013129, J3458_004954.
* N-Methylputrescine <=> 1-Methylpyrrolinium. N-Methylputrescine + Oxygen + H+ <=> 1-Methylpyrrolinium + Hydrogen peroxide + Ammonia (R04027, EC 1.4.3.21). Catalysed by primary-amine oxidase: J3458_022481, J3458_012907, J3458_002150, J3458_021087, J3458_020895.
* Spermidine <=> 1,3-Diaminopropane + 4-Aminobutyraldehyde. Spermidine + Oxygen + H2O <=> 1,3-Diaminopropane + 4-Aminobutyraldehyde + Hydrogen peroxide (R01914, EC 1.5.3.14). Catalysed by polyamine oxidase: J3458_021749.
* 5-Hydroxy-L-tryptophan <=> 5-Hydroxy-N-formylkynurenine. 5-Hydroxy-L-tryptophan + Oxygen <=> 5-Hydroxy-N-formylkynurenine (R02702, EC 1.13.11.52). Catalysed by indoleamine 2,3-dioxygenase: BNA2, J3458_005693, J3458_002357.
* L-Adrenaline <=> L-Metanephrine. S-Adenosyl-L-methionine + L-Adrenaline <=> S-Adenosyl-L-homocysteine + L-Metanephrine (R02920, EC 2.1.1.6). Catalysed by catechol O-methyltransferase: J3458_021404.
* 3,4-Dihydroxymandelaldehyde <=> 3,4-Dihydroxyphenylethyleneglycol. 3,4-Dihydroxyphenylethyleneglycol + NAD+ <=> 3,4-Dihydroxymandelaldehyde + NADH + H+ (R04880, EC 1.1.1.1). Catalysed by S-(hydroxymethyl)glutathione dehydrogenase / alcohol dehydrogenase: FDH1_2, FDH1_1; alcohol dehydrogenase, propanol-preferring: ADH1, J3458_019551.
* 3,4-Dihydroxyphenylethyleneglycol <=> 3-Methoxy-4-hydroxyphenylethyleneglycol. S-Adenosyl-L-methionine + 3,4-Dihydroxyphenylethyleneglycol <=> S-Adenosyl-L-homocysteine + 3-Methoxy-4-hydroxyphenylethyleneglycol (R04881, EC 2.1.1.6). Catalysed by catechol O-methyltransferase: J3458_021404.
